One subsystem of AGORA2 Escherichia coli KTE101, a genome-scale metabolic model of Escherichia coli KTE101, version 2.01: 31 reactions and 32 genes.

reaction | equation | compartment | EC | gene rule | PMID
Glucosyltransferase IV, reversible | hydrogenphosphate + Sucrose <-> D-Fructose + D-Glucose 1-phosphate | cytosol | 2.4.1.- | WP_000810500.1 | -
3-deoxy-D-manno-octulosonic-acid 8-phosphate synthease, reversible | D-Arabinose 5-phosphate + Water + Phosphoenolpyruvate <-> 3-Deoxy-D-manno-octulosonate 8-phosphate + hydrogenphosphate | cytosol | 2.5.1.55 | A1WM_RS00875 | -
3-deoxy-manno-octulosonate-8-phosphatase | Water + 3-Deoxy-D-manno-octulosonate 8-phosphate -> 3-Deoxy-D-manno-2-octulosonate + hydrogenphosphate | cytosol | 3.1.3.45 | A1WM_RS12735 | -
3-deoxy-manno-octulosonate cytidylyltransferase | CTP + 3-Deoxy-D-manno-2-octulosonate -> CMP-3-deoxy-D-manno-octulosonate + Diphosphate | cytosol | 2.7.7.38 | (WP_000011601.1 or A1WM_RS02480) or (A1WM_RS05945 or WP_000922446.1 or A1WM_RS21820) | -
3-deoxy-D-manno-octulosonic acid transferase | CMP-3-deoxy-D-manno-octulosonate + KDO-lipid IV(A) <-> CMP + proton + KDO(2)-lipid IV(A) | cytosol | 2.4.99.13 | - | -
Endotoxin Synthesis (lauroyl transferase) | Dodecanoyl-ACP (n-C12:0ACP) + KDO(2)-lipid IV(A) -> acyl carrier protein + KDO(2)-lipid IV(A) with laurate | cytosol | 2.3.1.- | A1WM_RS01815 or A1WM_RS19575 or A1WM_RS07380 or A1WM_RS16885 | -
Endotoxin Synthesis (myristoyl transferase) | KDO(2)-lipid IV(A) with laurate + Myristoyl-ACP (n-C14:0ACP) -> acyl carrier protein + KDO(2)-lipid (A) | cytosol | 2.3.1.- | - | -
heptosyltransferase I (LPS core synthesis) | ADP-L-glycero-D-manno-heptose + KDO(2)-lipid (A) -> ADP + proton + heptosyl-kdo2-lipidA | cytosol | 2.4.1.- | A1WM_RS10715 | -
heptosyltransferase II (LPS core synthesis) | ADP-L-glycero-D-manno-heptose + heptosyl-kdo2-lipidA -> ADP + proton + heptosyl-heptosyl-kdo2-lipidA | cytosol | 2.4.1.- | A1WM_RS10720 | -
LPS heptose kinase I (LPS core synthesis) | ATP + heptosyl-heptosyl-kdo2-lipidA -> ADP + proton + phospho-heptosyl-heptosyl-kdo2-lipidA | cytosol | 2.7.1.166 | A1WM_RS10685 | -
heptosyltransferase III (LPS core synthesis) | ADP-L-glycero-D-manno-heptose + phospho-heptosyl-heptosyl-kdo2-lipidA -> ADP + proton + heptosyl-phospho-heptosyl-heptosyl-kdo2-lipidA | cytosol | 2.4.1.- | A1WM_RS10675 | -
LPS heptose kinase II (LPS core synthesis) | ATP + heptosyl-phospho-heptosyl-heptosyl-kdo2-lipidA -> ADP + proton + phospho-heptosyl-phospho-heptosyl-heptosyl-kdo2-lipidA | cytosol | 2.7.1.167 | A1WM_RS10695 | -
3-deoxy-D-manno-octulosonic acid transferase III (LPS core biosynthesis) | CMP-3-deoxy-D-manno-octulosonate + phospho-heptosyl-phospho-heptosyl-heptosyl-kdo2-lipidA -> CMP + proton + kdo-phospho-heptosyl-phospho-heptosyl-heptosyl-kdo2-lipidA | cytosol | 2.4.99.12 | - | -
rhamnosyltransferase I (LPS core biosynthesis) | dTDP-L-rhamnose + kdo-phospho-heptosyl-phospho-heptosyl-heptosyl-kdo2-lipidA -> dTDP + proton + inner core oligosaccharide lipid A (E coli) | cytosol | 2.4.1.- | - | -
glucosyltransferase I (LPS core synthesis) | inner core oligosaccharide lipid A (E coli) + UDPglucose -> glucosyl-inner core oligosaccharide lipid A + proton + UDP | cytosol | 2.4.1.- | A1WM_RS10680 | -
galactosyltransferase I (LPS core synthesis) | glucosyl-inner core oligosaccharide lipid A + UDPglucose -> galactosyl-glucosyl-inner core oligosaccharide lipid A + proton + UDP | cytosol | 2.4.1.- | - | -
glucosyltransferase II (LPS core synthesis) | galactosyl-glucosyl-inner core oligosaccharide lipid A + UDPglucose -> glucosyl-galactosyl-glucosyl-inner core oligosaccharide lipid A + proton + UDP | cytosol | 2.4.1.- | A1WM_RS10690 | -
glucosyltransferase III (LPS core synthesis) | glucosyl-galactosyl-glucosyl-inner core oligosaccharide lipid A + UDPglucose -> glucosyl-glucosyl-galactosyl-glucosyl-inner core oligosaccharide lipid A + proton + UDP | cytosol | 2.4.1.- | - | -
heptosyltransferase IV (LPS core synthesis) | ADP-L-glycero-D-manno-heptose + glucosyl-glucosyl-galactosyl-glucosyl-inner core oligosaccharide lipid A -> ADP + core oligosaccharide lipid A + proton | cytosol | 2.4.1.56 | A1WM_RS10705 | -
3-deoxy-D-manno-octulosonic acid transferase | CMP-3-deoxy-D-manno-octulosonate + 2,3,23-Tetrakis(beta-hydroxymyristoyl)-D-glucosaminyl-1,6-beta-D-glucosamine 1,4-bisphosphate -> CMP + proton + KDO-lipid IV(A) | cytosol | 2.4.99.12 | - | -
sedoheptulose 7-phosphate isomerase (reversible) | Sedoheptulose 7-phosphate <-> D-Glycero-D-manno-heptose 7-phosphate | cytosol | 5.3.1.- | - | -
D-glycero-D-manno-heptose 7-phosphate kinase | ATP + D-Glycero-D-manno-heptose 7-phosphate -> ADP + D-Glycero-D-manno-heptose 1,7-bisphosphate + proton | cytosol | 2.7.1.167, 2.7.7.70 | - | -
D-glycero-D-manno-heptose 1,7-bisphosphate phosphatase | D-Glycero-D-manno-heptose 1,7-bisphosphate + Water -> D-Glycero-D-manno-heptose 1-phosphate + hydrogenphosphate | cytosol | 3.1.3.82, 3.1.3.83 | A1WM_RS05815 | -
D-glycero-D-manno-hepose 1-phosphate adenyltransferase | ATP + D-Glycero-D-manno-heptose 1-phosphate + proton -> ADP-D-glycero-D-manno-heptose + Diphosphate | cytosol | 2.7.1.167, 2.7.7.70 | - | -
ADP-D-glycero-D-manno-heptose epimerase | ADP-D-glycero-D-manno-heptose -> ADP-L-glycero-D-manno-heptose | cytosol | 5.1.3.20 | A1WM_RS10725 or WP_001407302.1 | -
dTDP-4-dehydrorhamnose reductase, reversible | dTDP-4-dehydro-6-deoxy-L-mannose(2-) + proton + Nicotinamide adenine dinucleotide phosphate - reduced <-> dTDP-L-rhamnose + Nicotinamide adenine dinucleotide phosphate | cytosol | 1.1.1.133 | - | -
UDP-3-O-acetylglucosamine deacetylase | Water + UDP-3-O-(3-hydroxytetradecanoyl)-N-acetylglucosamine -> Acetate + UDP-3-O-(3-hydroxytetradecanoyl)-D-glucosamine | cytosol | 3.5.1.108 | WP_000595482.1 or A1WM_RS06330 | -
UDP-3-O-(3-hydroxymyristoyl)glucosamine acyltransferase | (R)-3-Hydroxytetradecanoyl-[acyl-carrier protein] + UDP-3-O-(3-hydroxytetradecanoyl)-D-glucosamine -> acyl carrier protein + proton + UDP-2,3-bis(3-hydroxytetradecanoyl)glucosamine | cytosol | 2.3.1.191 | A1WM_RS05925 | -
Lipid A disaccaride synthase | 2,3-Bis(3-hydroxytetradecanoyl)-beta-D-glucosaminyl 1-phosphate + UDP-2,3-bis(3-hydroxytetradecanoyl)glucosamine -> proton + Lipid A Disaccharide + UDP | cytosol | 2.4.1.182 | WP_000139654.1 or A1WM_RS05910 | -
Tetraacyldisaccharide 4kinase | ATP + Lipid A Disaccharide -> ADP + proton + 2,3,23-Tetrakis(beta-hydroxymyristoyl)-D-glucosaminyl-1,6-beta-D-glucosamine 1,4-bisphosphate | cytosol | 2.7.1.130 | WP_000570540.1 or A1WM_RS02495 | -
UDP-sugar hydrolase | Water + UDP-2,3-bis(3-hydroxytetradecanoyl)glucosamine -> 2 proton + 2,3-Bis(3-hydroxytetradecanoyl)-beta-D-glucosaminyl 1-phosphate + UMP | cytosol | 3.6.1.45 | WP_000212251.1 or A1WM_RS04425 | -

Genes: A1WM_RS10725, WP_001407302.1, A1WM_RS01815, A1WM_RS19575, A1WM_RS07380, A1WM_RS16885, A1WM_RS10680, A1WM_RS10690, WP_000810500.1, A1WM_RS05815, A1WM_RS10685, A1WM_RS10695, A1WM_RS10715, A1WM_RS10720, A1WM_RS10675, A1WM_RS10705, WP_000011601.1, A1WM_RS02480, A1WM_RS05945, WP_000922446.1, A1WM_RS21820, A1WM_RS12735, A1WM_RS00875, WP_000139654.1, A1WM_RS05910, WP_000570540.1, A1WM_RS02495, A1WM_RS05925, WP_000595482.1, A1WM_RS06330, WP_000212251.1, A1WM_RS04425

Subsystem: Lipopolysaccharide biosynthesis